iPfu, Genome-scale metabolic model of Pyrococcus furiosus Strain DSM 3638 (zhanglab/GEM-iPfu): "Vitamin and cofactor biosynthesis, Thiamine metabolism"
Organism: an organism or community that the file does not name
6 reactions and 2 genes.

1. 4-amino-2-methyl-5-phosphomethylpyrimidine synthetase
   H2O + NAD + 5-amino-1-(5-phospho-D-ribosyl)imidazole ⇌ NADH + 2 Formate (For) + Proton (H+) + 4-Amino-2-methyl-5-phosphomethylpyrimidine  (cytosol)
   Genes: PF1531

2. 2-methyl-4-amino-5-hydroxymethylpyrimidine-diphosphate:4-methyl-5-(2-phosphoethyl)-thiazole 2-methyl-4-aminopyridine-5-methenyltransferase, EC 2.5.1.3
   Proton (H+) + 4-Methyl-5-(2-phosphoethyl)-thiazole + 2-Methyl-4-amino-5-hydroxymethylpyrimidine diphosphate ⇌ Diphosphate + Thiamin monophosphate  (cytosol)
   Genes: PF1333

3. 2-methyl-4-amino-5-hydroxymethylpyrimidine-diphosphate:2-(2-carboxy-4-methylthiazol-5-yl)ethyl phosphate 2-methyl-4-aminopyrimidine-5-methenyltransferase (ThiE), EC 2.5.1.3
   Proton (H+) + 2-Methyl-4-amino-5-hydroxymethylpyrimidine diphosphate + 2-(2-Carboxy-4-methylthiazol-5-yl)ethyl phosphate ⇌ CO2 + Diphosphate + Thiamin monophosphate  (cytosol)
   Genes: PF1333

4. 4-amino-5-hydroxymethyl-2-methylpyrimidine synthetase
   NADH + Proton (H+) + 5-amino-1-(5-phospho-D-ribosyl)imidazole ⇌ NAD + Phosphate + Glycolaldehyde + 4-Amino-5-hydroxymethyl-2-methylpyrimidine  (cytosol)
   Genes: PF1531

5. ATP:4-amino-5-hydroxymethyl-2-methylpyrimidine 5-phosphotransferase, EC 2.7.1.49
   ATP + 4-Amino-5-hydroxymethyl-2-methylpyrimidine → ADP + 4-Amino-2-methyl-5-phosphomethylpyrimidine  (cytosol)
   Genes: PF1333

6. ATP:4-amino-2-methyl-5-phosphomethylpyrimidine phosphotransferase, EC 2.7.4.7
   ATP + 4-Amino-2-methyl-5-phosphomethylpyrimidine ⇌ ADP + 2-Methyl-4-amino-5-hydroxymethylpyrimidine diphosphate  (cytosol)
   Genes: PF1333

Genes: PF1333, PF1531